One subsystem of iFS670 (fjsaitua/RY-dFBA), a genome-scale metabolic model of Komagataella phaffii GS115: 42 reactions and 6 genes.

1. acetyl-CoA C-acetyltransferase octanoyl-CoA, peroxisomal, EC 2.3.1.16, 2.3.1.9
   3-Oxodecanoyl-CoA + CoA => Acetyl-CoA + Octanoyl-CoA (n-C8:0CoA)  (peroxisome)
   Genes: PAS_chr2-2_0267

2. fatty acid oxidation octanoyl-CoA, peroxisomal
   3 CoA + Octanoyl-CoA (n-C8:0CoA) + 3 O2 + 3 H2O + 3 NAD+ => 4 Acetyl-CoA + 3 Hydrogen peroxide + 3 H+ + 3 NADH  (peroxisome)
   Genes: PAS_chr1-4_0538 or PAS_chr2-2_0267 or PAS_chr2-1_0776

3. peroxisomal acyl-CoA thioesterase
   Octanoyl-CoA (n-C8:0CoA) + H2O => CoA + H+ + octanoate (n-C8:0)  (peroxisome)
   Genes: PAS_chr2-1_0545

4. acetyl-CoA C-acyltransferase decanoyl-CoA, peroxisomal, EC 2.3.1.9
   CoA + 3-Oxododecanoyl-CoA => Acetyl-CoA + Decanoyl-CoA (n-C10:0CoA)  (peroxisome)
   Genes: PAS_chr2-2_0267

5. acyl-CoA oxidase decanoyl-CoA, peroxisomal
   Decanoyl-CoA (n-C10:0CoA) + O2 => trans-Dec-2-enoyl-CoA + Hydrogen peroxide  (peroxisome)
   Genes: PAS_chr1-4_0538

6. 3-hydroxyacyl-CoA dehydratase 3-hydroxydecanoyl-CoA, peroxisomal, EC 4.2.1.17, 4.2.1.74
   (S)-3-Hydroxydecanoyl-CoA <=> trans-Dec-2-enoyl-CoA + H2O  (peroxisome)
   Genes: PAS_chr2-1_0776

7. peroxisomal acyl-CoA thioesterase, EC 3.1.2.2
   Decanoyl-CoA (n-C10:0CoA) + H2O => CoA + H+ + Decanoate (n-C10:0)  (peroxisome)
   Genes: PAS_chr2-1_0545

8. acetyl-CoA C-acetyltransferase dodecanoyl, peroxisomal, EC 2.3.1.16, 2.3.1.9
   CoA + 3-Oxotetradecanoyl-CoA => Acetyl-CoA + Dodecanoyl-CoA (n-C12:0CoA)  (peroxisome)
   Genes: PAS_chr2-2_0267

9. acyl-CoA oxidase dodecanoyl-CoA, peroxisomal
   Dodecanoyl-CoA (n-C12:0CoA) + O2 => Hydrogen peroxide + trans-Dodec-2-enoyl-CoA  (peroxisome)
   Genes: PAS_chr1-4_0538

10. 3-hydroxyacyl-CoA dehydratase 3-hydroxydodecanoyl-CoA, peroxisomal, EC 4.2.1.17, 4.2.1.74
   (S)-3-Hydroxydodecanoyl-CoA <=> trans-Dodec-2-enoyl-CoA + H2O  (peroxisome)
   Genes: PAS_chr2-1_0776

11. peroxisomal acyl-CoA thioesterase, EC 3.1.2.2
   Dodecanoyl-CoA (n-C12:0CoA) + H2O => CoA + H+ + Dodecanoate (n-C12:0)  (peroxisome)
   Genes: PAS_chr2-1_0545

12. acetyl-CoA acyltransferase tetradecanoyl-CoA, peroxisomal, EC 2.3.1.155, 2.3.1.16, 2.3.1.9
   CoA + 3-Oxohexadecanoyl-CoA => Acetyl-CoA + Tetradecanoyl-CoA (n-C14:0CoA)  (peroxisome)
   Genes: PAS_chr2-2_0267

13. acyl-CpA oxidase tetradecanoyl-CoA, peroxisomal
   Tetradecanoyl-CoA (n-C14:0CoA) + O2 => Hydrogen peroxide + trans-Tetradec-2-enoyl-CoA  (peroxisome)
   Genes: PAS_chr1-4_0538

14. 3-hydroxyacyl-CoA dehydratase 3-hydroxytetradecanoyl-CoA, peroxisomal, EC 4.2.1.17, 4.2.1.74
   (S)-3-Hydroxytetradecanoyl-CoA <=> trans-Tetradec-2-enoyl-CoA + H2O  (peroxisome)
   Genes: PAS_chr2-1_0776

15. peroxisomal acyl-CoA thioesterase, EC 3.1.2.2
   Tetradecanoyl-CoA (n-C14:0CoA) + H2O => CoA + H+ + tetradecanoate (n-C14:0)  (peroxisome)
   Genes: PAS_chr2-1_0545

16. acetyl-CoA acyltransferase hexadecanoyl-CoA, peroxisomal
   CoA + 3-Oxooctadecanoyl-CoA => Acetyl-CoA + Palmitoyl-CoA (n-C16:0CoA)  (peroxisome)
   Genes: PAS_chr2-2_0267

17. acyl-CoA oxidase hexadecanoyl-CoA, peroxisomal
   Palmitoyl-CoA (n-C16:0CoA) + O2 => Hydrogen peroxide + trans-Hexadec-2-enoyl-CoA  (peroxisome)
   Genes: PAS_chr1-4_0538

18. 3-hydroxyacyl-CoA dehydratase 3-hydroxyhexadecanoyl-CoA, peroxisomal, EC 4.2.1.17, 4.2.1.74
   (S)-3-Hydroxyhexadecanoyl-CoA <=> trans-Hexadec-2-enoyl-CoA + H2O  (peroxisome)
   Genes: PAS_chr2-1_0776

19. peroxisomal acyl-CoA thioesterase, EC 3.1.2.2, 3.1.2.22
   Palmitoyl-CoA (n-C16:0CoA) + H2O => CoA + H+ + Hexadecanoate (n-C16:0)  (peroxisome)
   Genes: PAS_chr2-1_0545

20. acyl-CoA oxidase hexacanoyl-CoA, peroxisomal
   O2 + Hexacosanoyl-CoA (n-C26:0CoA) => Hydrogen peroxide + trans-Hexacos-2-enoyl-CoA  (peroxisome)
   Genes: PAS_chr1-4_0538

21. 3-hydroxyacyl-CoA dehydratase 3-hydroxyhexacosyl-CoA, peroxisomal, EC 4.2.1.17
   trans-Hexacos-2-enoyl-CoA + H2O <=> (S)-3-Hydroxyhexacosyl-CoA  (peroxisome)
   Genes: PAS_chr2-1_0776

22. 3-hydroxyacyl-CoA dehydrogenase 3-oxohexacosyl-CoA, peroxisomal, EC 1.1.1.35
   (S)-3-Hydroxyhexacosyl-CoA + NAD+ <=> 3-Oxohexacosyl-CoA + H+ + NADH  (peroxisome)
   Genes: PAS_chr2-1_0776

23. acetyl-CoA acyltransferase tetracosanoyl-CoA, peroxisomal
   CoA + 3-Oxohexacosyl-CoA => Acetyl-CoA + tetracosanoyl-CoA (n-C24:0CoA)  (peroxisome)
   Genes: PAS_chr2-2_0267

24. fatty acid oxidation tetradecansoyl-CoA, peroxisomal
   3 CoA + tetracosanoyl-CoA (n-C24:0CoA) + 3 O2 + 3 H2O + 3 NAD+ => 3 Acetyl-CoA + 3 Hydrogen peroxide + Stearoyl-CoA (n-C18:0CoA) + 3 H+ + 3 NADH  (peroxisome)
   Genes: PAS_chr1-4_0538 or PAS_chr2-2_0267 or PAS_chr2-1_0776

25. acyl-CoA oxidase octadecanoyl-CoA, peroxisomal
   O2 + Stearoyl-CoA (n-C18:0CoA) => Hydrogen peroxide + trans-Octadec-2-enoyl-CoA  (peroxisome)
   Genes: PAS_chr1-4_0538

26. 3-hydroxyacyl-CoA dehydratase 3-hydroxyoctadecanoyl-CoA, peroxisomal, EC 4.2.1.134, 4.2.1.17
   (S)-3-Hydroxyoctadecanoyl-CoA <=> trans-Octadec-2-enoyl-CoA + H2O  (peroxisome)
   Genes: PAS_chr2-1_0776

27. peroxisomal acyl-CoA thioesterase, EC 3.1.2.2
   Stearoyl-CoA (n-C18:0CoA) + H2O => CoA + H+ + octadecanoate (n-C18:0)  (peroxisome)
   Genes: PAS_chr2-1_0545

28. peroxisomal acyl-CoA thioesterase
   tetracosanoyl-CoA (n-C24:0CoA) + H2O => CoA + H+ + tetracosanoate (n-C24:0)  (peroxisome)
   Genes: PAS_chr2-1_0545

29. fatty acid oxidation
   6 CoA + 6 O2 + 6 H2O + Tetradecenoyl-CoA (n-C14:1CoA) + 6 NAD+ + NADPH => 7 Acetyl-CoA + 6 Hydrogen peroxide + 5 H+ + 6 NADH + NADP+  (peroxisome)
   Genes: PAS_chr1-4_0538 or PAS_chr1-4_0663 or PAS_chr3_0975 or PAS_chr2-2_0267 or PAS_chr2-1_0776

30. Fatty acid oxidation
   6 CoA + 5 O2 + 6 H2O + Tetradecenoyl-CoA (n-C14:1CoA) + 6 NAD+ => 7 Acetyl-CoA + 5 Hydrogen peroxide + 6 H+ + 6 NADH  (peroxisome)
   Genes: PAS_chr1-4_0538 or PAS_chr1-4_0663 or PAS_chr2-2_0267 or PAS_chr2-1_0776

31. Fatty acid oxidation
   7 CoA + 7 O2 + 7 H2O + Hexadecenoyl-CoA (n-C16:1CoA) + 7 NAD+ + NADPH => 8 Acetyl-CoA + 7 Hydrogen peroxide + 6 H+ + 7 NADH + NADP+  (peroxisome)
   Genes: PAS_chr1-4_0538 or PAS_chr1-4_0663 or PAS_chr3_0975 or PAS_chr2-2_0267 or PAS_chr2-1_0776

32. Fatty acid oxidation
   7 CoA + 6 O2 + 7 H2O + Hexadecenoyl-CoA (n-C16:1CoA) + 7 NAD+ => 8 Acetyl-CoA + 6 Hydrogen peroxide + 7 H+ + 7 NADH  (peroxisome)
   Genes: PAS_chr1-4_0538 or PAS_chr1-4_0663 or PAS_chr2-2_0267 or PAS_chr2-1_0776

33. Fatty acid oxidation
   8 CoA + 8 O2 + 8 H2O + Octadecenoyl-CoA (n-C18:1CoA) + 8 NAD+ + NADPH => 9 Acetyl-CoA + 8 Hydrogen peroxide + 7 H+ + 8 NADH + NADP+  (peroxisome)
   Genes: PAS_chr1-4_0538 or PAS_chr1-4_0663 or PAS_chr3_0975 or PAS_chr2-2_0267 or PAS_chr2-1_0776

34. Fatty acid oxidation
   8 CoA + 7 O2 + 8 H2O + Octadecenoyl-CoA (n-C18:1CoA) + 8 NAD+ => 9 Acetyl-CoA + 7 Hydrogen peroxide + 8 H+ + 8 NADH  (peroxisome)
   Genes: PAS_chr1-4_0538 or PAS_chr1-4_0663 or PAS_chr2-2_0267 or PAS_chr2-1_0776

35. Fatty acid oxidation
   8 CoA + 8 O2 + 8 H2O + Octadecynoyl-CoA (n-C18:2CoA) + 8 NAD+ + 2 NADPH => 9 Acetyl-CoA + 8 Hydrogen peroxide + 6 H+ + 8 NADH + 2 NADP+  (peroxisome)
   Genes: PAS_chr1-4_0538 or PAS_chr1-4_0663 or PAS_chr3_0975 or PAS_chr2-2_0267 or PAS_chr2-1_0776

36. Fatty acid oxidation
   8 CoA + 7 O2 + 8 H2O + Octadecynoyl-CoA (n-C18:2CoA) + 8 NAD+ + NADPH => 9 Acetyl-CoA + 7 Hydrogen peroxide + 7 H+ + 8 NADH + NADP+  (peroxisome)
   Genes: PAS_chr1-4_0538 or PAS_chr1-4_0663 or PAS_chr3_0975 or PAS_chr2-2_0267 or PAS_chr2-1_0776

37. Fatty acid oxidation
   8 CoA + 6 O2 + 8 H2O + Octadecynoyl-CoA (n-C18:2CoA) + 8 NAD+ => 9 Acetyl-CoA + 6 Hydrogen peroxide + 8 H+ + 8 NADH  (peroxisome)
   Genes: PAS_chr1-4_0538 or PAS_chr1-4_0663 or PAS_chr2-2_0267 or PAS_chr2-1_0776

38. 3-hydroxyacyl-CoA dehydrogenase 3-oxodecanoyl-CoA, peroxisomal, EC 1.1.1.211, 1.1.1.35
   3-Oxodecanoyl-CoA + H+ + NADH <=> (S)-3-Hydroxydecanoyl-CoA + NAD+  (peroxisome)
   Genes: PAS_chr2-1_0776

39. 3-hydroxyacyl-CoA dehydrogenase 3-oxodecanoyl-CoA, peroxisomal, EC 1.1.1.211, 1.1.1.35
   3-Oxododecanoyl-CoA + H+ + NADH <=> (S)-3-Hydroxydodecanoyl-CoA + NAD+  (peroxisome)
   Genes: PAS_chr2-1_0776

40. 3-Hydroxyacyl-CoA dehydrogenase 3-oxotetradecanoyl-CoA, peroxisomal, EC 1.1.1.211, 1.1.1.35
   3-Oxotetradecanoyl-CoA + H+ + NADH <=> (S)-3-Hydroxytetradecanoyl-CoA + NAD+  (peroxisome)
   Genes: PAS_chr2-1_0776

41. 3-hydroxyacyl-CoA dehydrogenase 3-oxohexadecanoyl-CoA, peroxisomal, EC 1.1.1.211, 1.1.1.35
   3-Oxohexadecanoyl-CoA + H+ + NADH <=> (S)-3-Hydroxyhexadecanoyl-CoA + NAD+  (peroxisome)
   Genes: PAS_chr2-1_0776

42. 3-hydroxyacyl-CoA dehydrogenase 3-oxooctadecanoyl-CoA, peroxisomal, EC 1.1.1.35
   3-Oxooctadecanoyl-CoA + H+ + NADH <=> (S)-3-Hydroxyoctadecanoyl-CoA + NAD+  (peroxisome)
   Genes: PAS_chr2-1_0776

Subsystem: Fatty Acid Degradation